One subsystem of Escherichia coli str. K-12 substr. MG1655 (cnapy-org/metabolic-pathway-maps), a genome-scale metabolic model of Escherichia coli str. K-12 substr. MG1655: 14 reactions and 16 genes.

reaction | equation | compartment | EC | gene rule | PMID
Aspartate kinase | L-Aspartate + ATP ⇌ 4-Phospho-L-aspartate + ADP | cytosol | 2.7.2.4 | metL [b3940] or thrA [b0002] or lysC [b4024] | -
Aspartate-semialdehyde dehydrogenase | L-Aspartate 4-semialdehyde + NADP+ + Phosphate ⇌ 4-Phospho-L-aspartate + H+ + NADPH | cytosol | 1.2.1.11 | asd [b3433] | -
Homoserine dehydrogenase (NADPH) | L-Homoserine + NADP+ ⇌ L-Aspartate 4-semialdehyde + H+ + NADPH | cytosol | 1.1.1.3 | metL [b3940] or thrA [b0002] | -
Dihydrodipicolinate synthase | L-Aspartate 4-semialdehyde + Pyruvate → 2,3-Dihydrodipicolinate + 2 H2O + H+ | cytosol | - | dapA [b2478] | -
Dihydrodipicolinate reductase (NADPH) | 2,3-Dihydrodipicolinate + H+ + NADPH → NADP+ + 2,3,4,5-Tetrahydrodipicolinate | cytosol | 1.3.1.26 | dapB [b0031] | -
Tetrahydrodipicolinate succinylase | H2O + Succinyl-CoA + 2,3,4,5-Tetrahydrodipicolinate → CoA + N-Succinyl-2-L-amino-6-oxoheptanedioate | cytosol | 2.3.1.117 | dapD [b0166] | -
Succinyldiaminopimelate transaminase | 2-Oxoglutarate + N-Succinyl-LL-2,6-diaminoheptanedioate ⇌ L-Glutamate + N-Succinyl-2-L-amino-6-oxoheptanedioate | cytosol | 2.6.1.17 | - | -
Homoserine kinase | ATP + L-Homoserine → ADP + H+ + O-Phospho-L-homoserine | cytosol | 2.7.1.39 | thrB [b0003] | -
Threonine synthase | H2O + O-Phospho-L-homoserine → Phosphate + L-Threonine | cytosol | 4.2.3.1 | thrC [b0004] | -
Threonine aldolase | L-Threonine ⇌ Acetaldehyde + Glycine | cytosol | - | ltaE [b0870] or glyA [b2551] | -
Succinyl-diaminopimelate desuccinylase | H2O + N-Succinyl-LL-2,6-diaminoheptanedioate → LL-2,6-Diaminoheptanedioate + Succinate | cytosol | 3.5.1.18 | dapE [b2472] | -
Diaminopimelate epimerase | LL-2,6-Diaminoheptanedioate ⇌ Meso-2,6-Diaminoheptanedioate | cytosol | 5.1.1.7 | dapF [b3809] | -
Diaminopimelate decarboxylase | Meso-2,6-Diaminoheptanedioate + H+ → CO2 + L-Lysine | cytosol | 4.1.1.20 | lysA [b2838] | -
Lysine decarboxylase | H+ + L-Lysine → 1,5-Diaminopentane + CO2 | cytosol | 4.1.1.18 | ldcC [b0186] or cadA [b4131] | -

Genes: asd, metL, thrA, lysC, lysA, dapF, dapB, dapA, thrB, ldcC, cadA, dapE, dapD, ltaE, glyA, thrC

Subsystem: Threonine and Lysine Metabolism